One subsystem of N2E2_metabolic_model_Dmed_v2_KBase_model (oerbilgin/sandbox), a genome-scale metabolic model of an organism or community that the file does not name: 156 reactions and 251 genes (part 1 of 2).
The model file names no subsystems; reactions are grouped by the subsystem or pathway that their identifiers have in BiGG, VMH, KEGG or MetaCyc, so a group may be only a fragment of its pathway.

- H+ [extracellular_0] + Fumarate [extracellular_0] <=> H+ [cytosol_0] + Fumarate [cytosol_0]. Transport of dicarboxylates extracellular (EC 2.A.56.-.-), encoded by N2E2_annotated_genome.CDS.6468 or N2E2_annotated_genome.CDS.8627 or N2E2_annotated_genome.CDS.7749.
- 2 H+ [extracellular_0] + Fumarate [extracellular_0] <=> 2 H+ [cytosol_0] + Fumarate [cytosol_0]. Fumarate transport via proton symport (2 H), encoded by N2E2_annotated_genome.CDS.10641.
- H+ [extracellular_0] + Nitrite [extracellular_0] <=> H+ [cytosol_0] + Nitrite [cytosol_0]. nitrite transport in via proton symport reversible, encoded by N2E2_annotated_genome.CDS.8344 or N2E2_annotated_genome.CDS.9789 or N2E2_annotated_genome.CDS.8007.
- 2 H+ [cytosol_0] + Nitrate [cytosol_0] + Menaquinol 8 [cytosol_0] <=> H2O [cytosol_0] + 2 H+ [extracellular_0] + Nitrite [cytosol_0] + Menaquinone 8 [cytosol_0]. Nitrate reductase (Menaquinol-8), encoded by ((N2E2_annotated_genome.CDS.8421 or N2E2_annotated_genome.CDS.9791)) or ((N2E2_annotated_genome.CDS.9793)) or ((N2E2_annotated_genome.CDS.8011) and (N2E2_annotated_genome.CDS.8012) and (N2E2_annotated_genome.CDS.8010) and (N2E2_annotated_genome.CDS.8009)) or ((N2E2_annotated_genome.CDS.8948)).
- Urea [extracellular_0] <=> Urea [cytosol_0]. Urea transport via facilitate diffusion, encoded by N2E2_annotated_genome.CDS.9272.
- 2 H+ [cytosol_0] + H2 [cytosol_0] + Ubiquinone-8 [cytosol_0] => 2 H+ [extracellular_0] + Ubiquinol-8 [cytosol_0]. hydrogenase (ubiquinone-8: 2 protons) (EC 1.18.99.1), encoded by N2E2_annotated_genome.CDS.11233.
- Succinate [extracellular_0] + H+ [extracellular_0] <=> Succinate [cytosol_0] + H+ [cytosol_0]. Transport of succinate extracellular (EC 2.A.56.-.-), encoded by N2E2_annotated_genome.CDS.7749 or N2E2_annotated_genome.CDS.8627 or N2E2_annotated_genome.CDS.6468.
- Succinate [extracellular_0] + 2 H+ [extracellular_0] <=> Succinate [cytosol_0] + 2 H+ [cytosol_0]. succinate transport via proton symport (2 H), encoded by N2E2_annotated_genome.CDS.10641.
- H2O [cytosol_0] + ATP [cytosol_0] + L-methionine R-oxide [extracellular_0] => ADP [cytosol_0] + Phosphate [cytosol_0] + H+ [cytosol_0] + L-methionine R-oxide [cytosol_0]. L-methionine R-oxide transport via ABC system, encoded by (N2E2_annotated_genome.CDS.10265 or N2E2_annotated_genome.CDS.10001) and (N2E2_annotated_genome.CDS.10028 or N2E2_annotated_genome.CDS.10266 or N2E2_annotated_genome.CDS.9998).
- H2O [cytosol_0] + ATP [cytosol_0] + Pb [cytosol_0] => ADP [cytosol_0] + Phosphate [cytosol_0] + H+ [cytosol_0] + Pb [extracellular_0]. Lead (Pb+2) ABC transporter, encoded by N2E2_annotated_genome.CDS.8144 or N2E2_annotated_genome.CDS.5914 or N2E2_annotated_genome.CDS.6734 or N2E2_annotated_genome.CDS.10023.
- H2O [cytosol_0] + ATP [cytosol_0] + Xylose [extracellular_0] => ADP [cytosol_0] + Phosphate [cytosol_0] + H+ [cytosol_0] + Xylose [cytosol_0]. D xylose transport via ABC system, encoded by (N2E2_annotated_genome.CDS.8793) and (N2E2_annotated_genome.CDS.8796) and (N2E2_annotated_genome.CDS.8794 or N2E2_annotated_genome.CDS.8291).
- H2O [cytosol_0] + ATP [cytosol_0] + L-alanylglycine [extracellular_0] => ADP [cytosol_0] + Phosphate [cytosol_0] + H+ [cytosol_0] + L-alanylglycine [cytosol_0]. oligopeptide transporting ATPase (EC 3.6.3.23, 3.A.1.5.-), encoded by ((N2E2_annotated_genome.CDS.9182)) or ((N2E2_annotated_genome.CDS.6669)) or ((N2E2_annotated_genome.CDS.10493 or N2E2_annotated_genome.CDS.6543 or N2E2_annotated_genome.CDS.6546 or N2E2_annotated_genome.CDS.9178 or N2E2_annotated_genome.CDS.6544 or N2E2_annotated_genome.CDS.6542 or N2E2_annotated_genome.CDS.6671 or N2E2_annotated_genome.CDS.6464)).
- H2O [cytosol_0] + ATP [cytosol_0] + ala-L-Thr-L [extracellular_0] => ADP [cytosol_0] + Phosphate [cytosol_0] + H+ [cytosol_0] + ala-L-Thr-L [cytosol_0]. Dipeptide transport via ABC system (ala-thr) (EC 3.A.1.5.-), encoded by ((N2E2_annotated_genome.CDS.9182)) or ((N2E2_annotated_genome.CDS.6669)) or ((N2E2_annotated_genome.CDS.10493 or N2E2_annotated_genome.CDS.6543 or N2E2_annotated_genome.CDS.6546 or N2E2_annotated_genome.CDS.6542 or N2E2_annotated_genome.CDS.6544 or N2E2_annotated_genome.CDS.6671 or N2E2_annotated_genome.CDS.9178 or N2E2_annotated_genome.CDS.6464)).
- PPi [cytosol_0] + H+ [cytosol_0] => PPi [extracellular_0] + H+ [extracellular_0]. phosphate ABC transporter permease protein, encoded by N2E2_annotated_genome.CDS.6045 or N2E2_annotated_genome.CDS.8960.
- H2O [cytosol_0] + ATP [cytosol_0] + ala-L-glu-L [extracellular_0] => ADP [cytosol_0] + Phosphate [cytosol_0] + H+ [cytosol_0] + ala-L-glu-L [cytosol_0]. Dipeptide transport via ABC system (ala-glu) (EC 3.A.1.5.-), encoded by ((N2E2_annotated_genome.CDS.9182)) or ((N2E2_annotated_genome.CDS.6669)) or ((N2E2_annotated_genome.CDS.6546 or N2E2_annotated_genome.CDS.10493 or N2E2_annotated_genome.CDS.6543 or N2E2_annotated_genome.CDS.6464 or N2E2_annotated_genome.CDS.6542 or N2E2_annotated_genome.CDS.6544 or N2E2_annotated_genome.CDS.6671 or N2E2_annotated_genome.CDS.9178)).
- Phosphoenolpyruvate [cytosol_0] + Salicin [extracellular_0] <=> Pyruvate [cytosol_0] + Salicin-6P [cytosol_0]. salicin transport via PEP:Pyr PTS, encoded by N2E2_annotated_genome.CDS.6578.
- Phosphoenolpyruvate [cytosol_0] + GLUM [extracellular_0] <=> Pyruvate [cytosol_0] + D-Glucosamine phosphate [cytosol_0]. D-glucosamine transport via PEP:Pyr PTS, encoded by N2E2_annotated_genome.CDS.6578.
- Phosphoenolpyruvate [cytosol_0] + D-Fructose [extracellular_0] <=> Pyruvate [cytosol_0] + D-fructose-1-phosphate [cytosol_0]. D-fructose transport via PEP:Pyr PTS, encoded by (N2E2_annotated_genome.CDS.6576) and (N2E2_annotated_genome.CDS.6578) and (N2E2_annotated_genome.CDS.6576).
- Phosphoenolpyruvate [cytosol_0] + D-Mannitol [extracellular_0] <=> Pyruvate [cytosol_0] + D-mannitol-1-phosphate [cytosol_0]. mannitol transport via PEP:Pyr PTS, encoded by N2E2_annotated_genome.CDS.6578.
- Phosphoenolpyruvate [cytosol_0] + Maltose [extracellular_0] <=> Pyruvate [cytosol_0] + maltose-6-phosphate [cytosol_0]. maltose transport via PEP:Pyr PTS, encoded by ((N2E2_annotated_genome.CDS.8310 or N2E2_annotated_genome.CDS.9000)) or ((N2E2_annotated_genome.CDS.6578)).
- Phosphoenolpyruvate [cytosol_0] + Sucrose [extracellular_0] <=> Pyruvate [cytosol_0] + 6-Phosphosucrose [cytosol_0]. sucrose transport via PEP:Pyr PTS, encoded by N2E2_annotated_genome.CDS.6578.
- Phosphoenolpyruvate [cytosol_0] + Dulcose [extracellular_0] <=> Pyruvate [cytosol_0] + Galactitol 1-phosphate [cytosol_0]. Galactitol transport via PEP:Pyr PTS, encoded by N2E2_annotated_genome.CDS.6578.
- Phosphoenolpyruvate [cytosol_0] + N-Acetyl-D-glucosamine [extracellular_0] <=> Pyruvate [cytosol_0] + N-Acetyl-D-glucosamine 6-phosphate [cytosol_0]. N-Acetyl-D-glucosamine transport via PEP:Pyr PTS, encoded by N2E2_annotated_genome.CDS.6578.
- Phosphoenolpyruvate [cytosol_0] + Ursin [extracellular_0] <=> Pyruvate [cytosol_0] + Arbutin-6P [cytosol_0]. arbutin transport via PEP:Pyr PTS, encoded by N2E2_annotated_genome.CDS.6578.
- Phosphoenolpyruvate [cytosol_0] + Sorbitol [extracellular_0] <=> Pyruvate [cytosol_0] + Sorbitol 6-phosphate [cytosol_0]. D-sorbitol transport via PEP:Pyr PTS, encoded by N2E2_annotated_genome.CDS.6578.
- Phosphoenolpyruvate [cytosol_0] + D-Mannose [extracellular_0] <=> Pyruvate [cytosol_0] + D-mannose-6-phosphate [cytosol_0]. D-mannose transport via PEP:Pyr PTS, encoded by N2E2_annotated_genome.CDS.6578.
- D-Glucose [extracellular_0] + Phosphoenolpyruvate [cytosol_0] <=> Pyruvate [cytosol_0] + D-glucose-6-phosphate [cytosol_0]. D glucose transport via PEP Pyr PTS, encoded by N2E2_annotated_genome.CDS.6578.
- Phosphoenolpyruvate [cytosol_0] + TRHL [extracellular_0] <=> Pyruvate [cytosol_0] + Trehalose 6-phosphate [cytosol_0]. trehalose transport via PEP:Pyr PTS, encoded by N2E2_annotated_genome.CDS.6578.
- H2O [cytosol_0] + ATP [cytosol_0] + Cd2+ [cytosol_0] => ADP [cytosol_0] + Phosphate [cytosol_0] + H+ [cytosol_0] + Cd2+ [extracellular_0]. Cadmium translocating P type ATPase (EC 3.6.3.3, 3.6.3.46, 3.A.3.-.-), encoded by N2E2_annotated_genome.CDS.6734 or N2E2_annotated_genome.CDS.5914 or N2E2_annotated_genome.CDS.10023 or N2E2_annotated_genome.CDS.8144.
- H2O [cytosol_0] + ATP [cytosol_0] + Cbl [extracellular_0] => ADP [cytosol_0] + Phosphate [cytosol_0] + H+ [cytosol_0] + Cbl [cytosol_0]. Cob(1)alamin transport via ABC system (EC 3.6.3.33), encoded by (N2E2_annotated_genome.CDS.11083) and (N2E2_annotated_genome.CDS.11084).
- H2O [cytosol_0] + ATP [cytosol_0] + Glycerol-3-phosphate [extracellular_0] => ADP [cytosol_0] + Phosphate [cytosol_0] + H+ [cytosol_0] + Glycerol-3-phosphate [cytosol_0]. ATP phosphohydrolase glycerol 3 phosphate importing (EC 3.6.3.20, 7.6.2.j), encoded by ((N2E2_annotated_genome.CDS.7337)) or ((N2E2_annotated_genome.CDS.7339)) or ((N2E2_annotated_genome.CDS.7338 or N2E2_annotated_genome.CDS.7341)).
- H+ [extracellular_0] + Glycerol-3-phosphate [extracellular_0] <=> H+ [cytosol_0] + Glycerol-3-phosphate [cytosol_0]. glycerol-3-phosphate transport in via proton symport, encoded by N2E2_annotated_genome.CDS.10590.
- H2O [cytosol_0] => H2O [extracellular_0]. H2Ot5, encoded by unknown gene.
- L-Glutamate [extracellular_0] + Na+ [extracellular_0] <=> L-Glutamate [cytosol_0] + Na+ [cytosol_0]. Naglutamate symport, encoded by N2E2_annotated_genome.CDS.9650 or N2E2_annotated_genome.CDS.10482.
- L-Glutamate [extracellular_0] + H+ [extracellular_0] <=> L-Glutamate [cytosol_0] + H+ [cytosol_0]. GLUt2, encoded by ((N2E2_annotated_genome.CDS.9650)) or ((N2E2_annotated_genome.CDS.10239)).
- H2O [cytosol_0] + D-Glucose [cytosol_0] + Ubiquinone-8 [extracellular_0] => H+ [cytosol_0] + GLCN [cytosol_0] + Ubiquinol-8 [extracellular_0]. Glucose dehydrogenase (ubiquinone-8 as acceptor), encoded by ((N2E2_annotated_genome.CDS.8089)) or ((N2E2_annotated_genome.CDS.9318 or N2E2_annotated_genome.CDS.7598)).
- Ca2+ [cytosol_0] + H+ [extracellular_0] <=> Ca2+ [extracellular_0] + H+ [cytosol_0]. calcium transport in/out via proton antiporter (EC 2.A.19.-.-), encoded by N2E2_annotated_genome.CDS.6720.
- NADH [cytosol_0] + NADP [cytosol_0] + 2 H+ [extracellular_0] <=> NAD [cytosol_0] + NADPH [cytosol_0] + 2 H+ [cytosol_0]. NAD(P) transhydrogenase (EC 1.6.1.1), encoded by ((N2E2_annotated_genome.CDS.10121 or N2E2_annotated_genome.CDS.10120) and (N2E2_annotated_genome.CDS.10122)) or ((N2E2_annotated_genome.CDS.9677)).
- H2O [cytosol_0] + ATP [cytosol_0] + L-Leucine [extracellular_0] => ADP [cytosol_0] + Phosphate [cytosol_0] + H+ [cytosol_0] + L-Leucine [cytosol_0]. nonpolar amino acid transporting ATPase (EC 3.6.3.22), encoded by ((N2E2_annotated_genome.CDS.6135 or N2E2_annotated_genome.CDS.8764 or N2E2_annotated_genome.CDS.6828)) or ((N2E2_annotated_genome.CDS.6832)) or ((N2E2_annotated_genome.CDS.6830 or N2E2_annotated_genome.CDS.9063 or N2E2_annotated_genome.CDS.6133)) or ((N2E2_annotated_genome.CDS.6134 or N2E2_annotated_genome.CDS.6829 or N2E2_annotated_genome.CDS.8768)) or ((N2E2_annotated_genome.CDS.6831 or N2E2_annotated_genome.CDS.6131 or N2E2_annotated_genome.CDS.9064 or N2E2_annotated_genome.CDS.8767)) or ((N2E2_annotated_genome.CDS.6130)).
- H+ [extracellular_0] + L-Leucine [extracellular_0] <=> H+ [cytosol_0] + L-Leucine [cytosol_0]. Branched chain amino acid:H+ symporter (Leucine), encoded by ((N2E2_annotated_genome.CDS.8991)) or ((N2E2_annotated_genome.CDS.7330)).
- H2O [cytosol_0] + ATP [cytosol_0] + Cys-Gly [extracellular_0] => ADP [cytosol_0] + Phosphate [cytosol_0] + H+ [cytosol_0] + Cys-Gly [cytosol_0]. oligopeptide transporting ATPase (EC 3.6.3.23, 3.A.1.5.-), encoded by ((N2E2_annotated_genome.CDS.9182)) or ((N2E2_annotated_genome.CDS.6669)) or ((N2E2_annotated_genome.CDS.9178 or N2E2_annotated_genome.CDS.6542 or N2E2_annotated_genome.CDS.6671 or N2E2_annotated_genome.CDS.6544 or N2E2_annotated_genome.CDS.6464 or N2E2_annotated_genome.CDS.10493 or N2E2_annotated_genome.CDS.6543 or N2E2_annotated_genome.CDS.6546)).
- (R)-3-Hydroxybutanoate [extracellular_0] <=> (R)-3-Hydroxybutanoate [cytosol_0]. transport of (r)-3-hydroxybutanoate [extraorganism-cytosol](passive), encoded by N2E2_annotated_genome.CDS.9425.
- NH3 [extracellular_0] <=> NH3 [cytosol_0]. Ammonia transport via diffusion, encoded by N2E2_annotated_genome.CDS.9846 or N2E2_annotated_genome.CDS.10531.
- H2O [cytosol_0] + ATP [cytosol_0] + hexanesulfonate [extracellular_0] => ADP [cytosol_0] + Phosphate [cytosol_0] + H+ [cytosol_0] + hexanesulfonate [cytosol_0]. hexanesulfonate transport via ABC system, encoded by (N2E2_annotated_genome.CDS.10633 or N2E2_annotated_genome.CDS.8333) and (N2E2_annotated_genome.CDS.8332 or N2E2_annotated_genome.CDS.10632) and (N2E2_annotated_genome.CDS.10629 or N2E2_annotated_genome.CDS.8325).
- Malonate [extracellular_0] + Na+ [extracellular_0] <=> Malonate [cytosol_0] + Na+ [cytosol_0]. transport of malonate [extraorganism-cytosol](secondary symport), encoded by (N2E2_annotated_genome.CDS.10764) and (N2E2_annotated_genome.CDS.10765).
- Nicotinamide ribonucleotide [extracellular_0] <=> Nicotinamide ribonucleotide [cytosol_0]. NMN permease, encoded by N2E2_annotated_genome.CDS.8057.
- H2O [cytosol_0] + ATP [cytosol_0] + Gly-Met [extracellular_0] => ADP [cytosol_0] + Phosphate [cytosol_0] + H+ [cytosol_0] + Gly-Met [cytosol_0]. oligopeptide transporting ATPase (EC 3.6.3.23, 3.A.1.5.-), encoded by ((N2E2_annotated_genome.CDS.9182)) or ((N2E2_annotated_genome.CDS.6669)) or ((N2E2_annotated_genome.CDS.6464 or N2E2_annotated_genome.CDS.6542 or N2E2_annotated_genome.CDS.6544 or N2E2_annotated_genome.CDS.6671 or N2E2_annotated_genome.CDS.9178 or N2E2_annotated_genome.CDS.6546 or N2E2_annotated_genome.CDS.10493 or N2E2_annotated_genome.CDS.6543)).
- H2O [cytosol_0] + ATP [cytosol_0] + Phosphate [extracellular_0] <=> ADP [cytosol_0] + 2 Phosphate [cytosol_0] + H+ [cytosol_0]. phosphate transporting ATPase (EC 3.6.3.27, 3.A.1.7.-, 7.3.2.1), encoded by (N2E2_annotated_genome.CDS.10156) and (N2E2_annotated_genome.CDS.10158) and (N2E2_annotated_genome.CDS.10157) and (N2E2_annotated_genome.CDS.10159).
- H+ [extracellular_0] + GABA [extracellular_0] <=> H+ [cytosol_0] + GABA [cytosol_0]. Proline specific permease, encoded by N2E2_annotated_genome.CDS.10289 or N2E2_annotated_genome.CDS.8757.
- H2O [cytosol_0] + ATP [cytosol_0] + L-Methionine [extracellular_0] => ADP [cytosol_0] + Phosphate [cytosol_0] + L-Methionine [cytosol_0] + H+ [cytosol_0]. nonpolar amino acid transporting ATPase (EC 3.6.3.22), encoded by (N2E2_annotated_genome.CDS.10028 or N2E2_annotated_genome.CDS.10266 or N2E2_annotated_genome.CDS.9998) and (N2E2_annotated_genome.CDS.10265 or N2E2_annotated_genome.CDS.10001).
- 0.5 O2 [cytosol_0] + 2.5 H+ [cytosol_0] + Ubiquinol-8 [cytosol_0] => H2O [cytosol_0] + 2.5 H+ [extracellular_0] + Ubiquinone-8 [cytosol_0]. cytochrome oxidase bo3 (ubiquinol-8: 2.5 protons), encoded by ((N2E2_annotated_genome.CDS.6239)) or ((N2E2_annotated_genome.CDS.6261)) or ((N2E2_annotated_genome.CDS.6271)) or ((N2E2_annotated_genome.CDS.6250)) or ((N2E2_annotated_genome.CDS.11234) and (N2E2_annotated_genome.CDS.11233)) or ((N2E2_annotated_genome.CDS.9085)) or ((N2E2_annotated_genome.CDS.6465) and (N2E2_annotated_genome.CDS.6454)).
- H2O [cytosol_0] + ATP [cytosol_0] + Zn2+ [extracellular_0] => ADP [cytosol_0] + Phosphate [cytosol_0] + Zn2+ [cytosol_0] + H+ [cytosol_0]. zinc transport via ABC system (EC 3.A.1.15.-, 7.2.2.s), encoded by (N2E2_annotated_genome.CDS.10261 or N2E2_annotated_genome.CDS.10362) and (N2E2_annotated_genome.CDS.10361 or N2E2_annotated_genome.CDS.10257) and (N2E2_annotated_genome.CDS.10260 or N2E2_annotated_genome.CDS.10363).
- H+ [extracellular_0] + Palmitate [extracellular_0] <=> H+ [cytosol_0] + Palmitate [cytosol_0]. Hexadecanoate transport via proton symport, encoded by N2E2_annotated_genome.CDS.10128 or N2E2_annotated_genome.CDS.8119.
- H2O [cytosol_0] + ATP [cytosol_0] + L-Histidine [extracellular_0] => ADP [cytosol_0] + Phosphate [cytosol_0] + H+ [cytosol_0] + L-Histidine [cytosol_0]. ATP phosphohydrolase polar amino acid importing (EC 3.6.3.21), encoded by ((N2E2_annotated_genome.CDS.6169)) or ((N2E2_annotated_genome.CDS.6172 or N2E2_annotated_genome.CDS.9919)) or ((N2E2_annotated_genome.CDS.11121 or N2E2_annotated_genome.CDS.6170)).
- H2O [cytosol_0] + ATP [cytosol_0] + ala-L-asp-L [extracellular_0] => ADP [cytosol_0] + Phosphate [cytosol_0] + H+ [cytosol_0] + ala-L-asp-L [cytosol_0]. oligopeptide transporting ATPase (EC 3.6.3.23, 3.A.1.5.-), encoded by ((N2E2_annotated_genome.CDS.9182)) or ((N2E2_annotated_genome.CDS.6669)) or ((N2E2_annotated_genome.CDS.10493 or N2E2_annotated_genome.CDS.6543 or N2E2_annotated_genome.CDS.6546 or N2E2_annotated_genome.CDS.9178 or N2E2_annotated_genome.CDS.6544 or N2E2_annotated_genome.CDS.6542 or N2E2_annotated_genome.CDS.6671 or N2E2_annotated_genome.CDS.6464)).
- H+ [extracellular_0] + L-Isoleucine [extracellular_0] <=> H+ [cytosol_0] + L-Isoleucine [cytosol_0]. Branched chain amino acid:H+ symporter (Isoleucine), encoded by ((N2E2_annotated_genome.CDS.8991)) or ((N2E2_annotated_genome.CDS.7330)).
- H2O [cytosol_0] + ATP [cytosol_0] + ethanesulfonate [extracellular_0] => ADP [cytosol_0] + Phosphate [cytosol_0] + H+ [cytosol_0] + ethanesulfonate [cytosol_0]. ethanesulfonate transport via ABC system, encoded by (N2E2_annotated_genome.CDS.10632 or N2E2_annotated_genome.CDS.8332) and (N2E2_annotated_genome.CDS.8333 or N2E2_annotated_genome.CDS.10633) and (N2E2_annotated_genome.CDS.10629 or N2E2_annotated_genome.CDS.8325).
- H2O [cytosol_0] + ATP [cytosol_0] + Taurine [extracellular_0] => ADP [cytosol_0] + Phosphate [cytosol_0] + H+ [cytosol_0] + Taurine [cytosol_0]. ATP phosphohydrolase taurine importing (EC 3.6.3.36, 3.A.1.17.-), encoded by ((N2E2_annotated_genome.CDS.8333 or N2E2_annotated_genome.CDS.10633) and (N2E2_annotated_genome.CDS.10632 or N2E2_annotated_genome.CDS.8332) and (N2E2_annotated_genome.CDS.8325 or N2E2_annotated_genome.CDS.10629)) or ((N2E2_annotated_genome.CDS.8323 or N2E2_annotated_genome.CDS.8663 or N2E2_annotated_genome.CDS.8334 or N2E2_annotated_genome.CDS.8319)) or ((N2E2_annotated_genome.CDS.9980 or N2E2_annotated_genome.CDS.10052)) or ((N2E2_annotated_genome.CDS.9979 or N2E2_annotated_genome.CDS.10053)) or ((N2E2_annotated_genome.CDS.9981 or N2E2_annotated_genome.CDS.10051)).
- H2O [cytosol_0] + ATP [cytosol_0] + Gly-Phe [extracellular_0] => ADP [cytosol_0] + Phosphate [cytosol_0] + H+ [cytosol_0] + Gly-Phe [cytosol_0]. Gly-Phe ABC transporters (EC 3.A.1.5.-), encoded by ((N2E2_annotated_genome.CDS.9182)) or ((N2E2_annotated_genome.CDS.6669)) or ((N2E2_annotated_genome.CDS.6464 or N2E2_annotated_genome.CDS.9178 or N2E2_annotated_genome.CDS.6542 or N2E2_annotated_genome.CDS.6544 or N2E2_annotated_genome.CDS.6671 or N2E2_annotated_genome.CDS.6546 or N2E2_annotated_genome.CDS.10493 or N2E2_annotated_genome.CDS.6543)).
- H2O [cytosol_0] + ATP [cytosol_0] + Spermidine [extracellular_0] => ADP [cytosol_0] + Phosphate [cytosol_0] + H+ [cytosol_0] + Spermidine [cytosol_0]. spermidine transport via ABC system (EC 3.6.3.31), encoded by (N2E2_annotated_genome.CDS.9110 or N2E2_annotated_genome.CDS.6352 or N2E2_annotated_genome.CDS.10965) and (N2E2_annotated_genome.CDS.10643) and (N2E2_annotated_genome.CDS.9106 or N2E2_annotated_genome.CDS.10964 or N2E2_annotated_genome.CDS.6351) and (N2E2_annotated_genome.CDS.10963 or N2E2_annotated_genome.CDS.6349 or N2E2_annotated_genome.CDS.8668 or N2E2_annotated_genome.CDS.9105) and (N2E2_annotated_genome.CDS.10645) and (N2E2_annotated_genome.CDS.10644) and (N2E2_annotated_genome.CDS.10962 or N2E2_annotated_genome.CDS.11524 or N2E2_annotated_genome.CDS.9104 or N2E2_annotated_genome.CDS.6350).
- L-Serine [extracellular_0] + H+ [extracellular_0] <=> L-Serine [cytosol_0] + H+ [cytosol_0]. SERt2 (EC 2.A.42.-.-), encoded by N2E2_annotated_genome.CDS.7829.
- H2O [cytosol_0] + ATP [cytosol_0] + D-Methionine [extracellular_0] => ADP [cytosol_0] + Phosphate [cytosol_0] + H+ [cytosol_0] + D-Methionine [cytosol_0]. D methionine transport via ABC system (EC 7.4.2.j), encoded by (N2E2_annotated_genome.CDS.10001 or N2E2_annotated_genome.CDS.10265) and (N2E2_annotated_genome.CDS.10266 or N2E2_annotated_genome.CDS.10028 or N2E2_annotated_genome.CDS.9998).
- L-Aspartate [extracellular_0] + H+ [extracellular_0] <=> L-Aspartate [cytosol_0] + H+ [cytosol_0]. Aspartate-H+ symport, encoded by N2E2_annotated_genome.CDS.10239.
- L-Aspartate [extracellular_0] + 2 H+ [extracellular_0] <=> L-Aspartate [cytosol_0] + 2 H+ [cytosol_0]. Aspartate transport via proton symport (2 H), encoded by N2E2_annotated_genome.CDS.10641.
- H2O [cytosol_0] + ATP [cytosol_0] + Gly-Cys [extracellular_0] => ADP [cytosol_0] + Phosphate [cytosol_0] + H+ [cytosol_0] + Gly-Cys [cytosol_0]. Gly-Cys ABC transporters (EC 3.A.1.5.-), encoded by ((N2E2_annotated_genome.CDS.9182)) or ((N2E2_annotated_genome.CDS.6669)) or ((N2E2_annotated_genome.CDS.6464 or N2E2_annotated_genome.CDS.6542 or N2E2_annotated_genome.CDS.6671 or N2E2_annotated_genome.CDS.6544 or N2E2_annotated_genome.CDS.9178 or N2E2_annotated_genome.CDS.6546 or N2E2_annotated_genome.CDS.10493 or N2E2_annotated_genome.CDS.6543)).
- H2O [cytosol_0] + ATP [cytosol_0] + Putrescine [extracellular_0] => ADP [cytosol_0] + Phosphate [cytosol_0] + H+ [cytosol_0] + Putrescine [cytosol_0]. putrescine transport via ABC system (EC 3.6.3.31), encoded by (N2E2_annotated_genome.CDS.10643) and (N2E2_annotated_genome.CDS.10964 or N2E2_annotated_genome.CDS.9106 or N2E2_annotated_genome.CDS.6351) and (N2E2_annotated_genome.CDS.8668 or N2E2_annotated_genome.CDS.6349 or N2E2_annotated_genome.CDS.10963 or N2E2_annotated_genome.CDS.9105) and (N2E2_annotated_genome.CDS.10645) and (N2E2_annotated_genome.CDS.10644) and (N2E2_annotated_genome.CDS.11524 or N2E2_annotated_genome.CDS.9104 or N2E2_annotated_genome.CDS.10962 or N2E2_annotated_genome.CDS.6350) and (N2E2_annotated_genome.CDS.10965 or N2E2_annotated_genome.CDS.6352 or N2E2_annotated_genome.CDS.9110).
- NADH [cytosol_0] + 4.5 H+ [cytosol_0] + Ubiquinone-8 [cytosol_0] <=> NAD [cytosol_0] + 3.5 H+ [extracellular_0] + Ubiquinol-8 [cytosol_0]. NADH dehydrogenase (ubiquinone-8 & 3.5 protons) (EC 1.6.5.3), encoded by (N2E2_annotated_genome.CDS.7521) and (N2E2_annotated_genome.CDS.7512) and (N2E2_annotated_genome.CDS.7524) and (N2E2_annotated_genome.CDS.7523) and (N2E2_annotated_genome.CDS.7523) and (N2E2_annotated_genome.CDS.7514) and (N2E2_annotated_genome.CDS.7517) and (N2E2_annotated_genome.CDS.7525) and (N2E2_annotated_genome.CDS.7520) and (N2E2_annotated_genome.CDS.7516) and (N2E2_annotated_genome.CDS.7519) and (N2E2_annotated_genome.CDS.7515) and (N2E2_annotated_genome.CDS.7518) and (N2E2_annotated_genome.CDS.7513).
- H2O [cytosol_0] + ATP [cytosol_0] + Gly-Gln [extracellular_0] => ADP [cytosol_0] + Phosphate [cytosol_0] + H+ [cytosol_0] + Gly-Gln [cytosol_0]. oligopeptide transporting ATPase (EC 3.6.3.23, 3.A.1.5.-), encoded by ((N2E2_annotated_genome.CDS.9182)) or ((N2E2_annotated_genome.CDS.6669)) or ((N2E2_annotated_genome.CDS.6464 or N2E2_annotated_genome.CDS.6671 or N2E2_annotated_genome.CDS.6544 or N2E2_annotated_genome.CDS.6542 or N2E2_annotated_genome.CDS.9178 or N2E2_annotated_genome.CDS.6546 or N2E2_annotated_genome.CDS.10493 or N2E2_annotated_genome.CDS.6543)).
- H2O [cytosol_0] + ATP [cytosol_0] + L-Arabinose [extracellular_0] => ADP [cytosol_0] + Phosphate [cytosol_0] + H+ [cytosol_0] + L-Arabinose [cytosol_0]. L arabinose transport via ABC system, encoded by ((N2E2_annotated_genome.CDS.7084)) or ((N2E2_annotated_genome.CDS.7085)) or ((N2E2_annotated_genome.CDS.7087)).
- H2O [cytosol_0] + ATP [cytosol_0] + Amylotriose [extracellular_0] => ADP [cytosol_0] + Phosphate [cytosol_0] + H+ [cytosol_0] + Amylotriose [cytosol_0]. ATP phosphohydrolase disaccharide importing (EC 3.6.3.18), encoded by ((N2E2_annotated_genome.CDS.9000 or N2E2_annotated_genome.CDS.8310)) or ((N2E2_annotated_genome.CDS.9004) and (N2E2_annotated_genome.CDS.9001) and (N2E2_annotated_genome.CDS.9006) and (N2E2_annotated_genome.CDS.9005)).
- H2O [cytosol_0] + ATP [cytosol_0] + Vitamin B12r [extracellular_0] => ADP [cytosol_0] + Phosphate [cytosol_0] + H+ [cytosol_0] + Vitamin B12r [cytosol_0]. ATP phosphohydrolase vitamin B12 importing (EC 3.6.3.33), encoded by N2E2_annotated_genome.CDS.11083.
- H+ [extracellular_0] + Cytosine [extracellular_0] <=> H+ [cytosol_0] + Cytosine [cytosol_0]. cytosine transport in via proton symport, encoded by (N2E2_annotated_genome.CDS.7262) and (N2E2_annotated_genome.CDS.7077).
- H2O [cytosol_0] + ATP [cytosol_0] + L-Aspartate [extracellular_0] => ADP [cytosol_0] + Phosphate [cytosol_0] + L-Aspartate [cytosol_0] + H+ [cytosol_0]. ATP phosphohydrolase polar amino acid importing (EC 3.6.3.21), encoded by (N2E2_annotated_genome.CDS.11432) and (N2E2_annotated_genome.CDS.11431) and (N2E2_annotated_genome.CDS.11429) and (N2E2_annotated_genome.CDS.11433).
- H+ [extracellular_0] + D-Galactonate [extracellular_0] <=> H+ [cytosol_0] + D-Galactonate [cytosol_0]. D-galactonate transport via proton symport, reversible, encoded by N2E2_annotated_genome.CDS.7095.
- H2O [cytosol_0] + ATP [cytosol_0] + K+ [extracellular_0] => ADP [cytosol_0] + Phosphate [cytosol_0] + H+ [cytosol_0] + K+ [cytosol_0]. K importing ATPase (EC 3.6.3.10, 3.6.3.12, 7.2.2.d), encoded by ((N2E2_annotated_genome.CDS.11579)) or ((N2E2_annotated_genome.CDS.11580)) or ((N2E2_annotated_genome.CDS.11578)).
- H2O [cytosol_0] + ATP [cytosol_0] + Thyminose [extracellular_0] => ADP [cytosol_0] + Phosphate [cytosol_0] + H+ [cytosol_0] + Thyminose [cytosol_0]. monosaccharide transporting ATPase (EC 3.6.3.17), encoded by (N2E2_annotated_genome.CDS.7405) and (N2E2_annotated_genome.CDS.7402) and (N2E2_annotated_genome.CDS.7401) and (N2E2_annotated_genome.CDS.7400).
- H2O [cytosol_0] + ATP [cytosol_0] + Maltose [extracellular_0] => ADP [cytosol_0] + Phosphate [cytosol_0] + H+ [cytosol_0] + Maltose [cytosol_0]. Maltose-ABC transport (EC 3.6.3.18, 3.6.3.19, 3.A.1.1.-), encoded by ((N2E2_annotated_genome.CDS.8310 or N2E2_annotated_genome.CDS.9000)) or ((N2E2_annotated_genome.CDS.9006)) or ((N2E2_annotated_genome.CDS.9001) and (N2E2_annotated_genome.CDS.9004) and (N2E2_annotated_genome.CDS.9005)).

Subsystem: Transport